One subsystem of AGORA2 Streptococcus pneumoniae GA47502, a genome-scale metabolic model of Streptococcus pneumoniae GA47502, version 2.01: 3 reactions and 4 genes.

reaction | equation | compartment | EC | gene rule | PMID
2-Oxobutanoate formate lyase | 2-Oxobutanoate + CoA => Formate + Propanoyl-CoA | cytosol | 2.3.1.54 | SPAR98_RS05945 or SPAR98_RS05120 | -
Phosphate acetyltransferase | phosphate + Propanoyl-CoA => CoA + Propanoyl phosphate | cytosol | 2.3.1.8 | SPAR98_RS09250 | -
Propionate kinase | ADP + Propanoyl phosphate <=> ATP + Propionate | cytosol | 2.7.2.1 | SPAR98_RS14120 | -

Genes: SPAR98_RS05945, SPAR98_RS05120, SPAR98_RS14120, SPAR98_RS09250

Subsystem: Propanoate metabolism